Transport, periplasmatic in an organism or community that the file does not name
Subsystem of EColiGenomeScale (ECGS) (anicetdji/metabolic-modelling), a genome-scale metabolic model of an organism or community that the file does not name. It holds 7 reactions.
The model file names no subsystems; reactions are grouped by the subsystem or pathway that their identifiers have in BiGG, VMH, KEGG or MetaCyc, so a group may be only a fragment of its pathway.

reaction | equation | compartment | EC | gene rule | PMID
ALAt2rpp | L-Alanine [periplasm] + H+ [periplasm] <-> L-Alanine [cytosol] + H+ [cytosol] | several | - | - | -
ASPt2rpp | L-Aspartate [periplasm] + H+ [periplasm] <-> L-Aspartate [cytosol] + H+ [cytosol] | several | - | - | -
CYTDt2rpp | Cytidine [periplasm] + H+ [periplasm] <-> Cytidine [cytosol] + H+ [cytosol] | several | - | - | -
GLYt2rpp | Glycine [periplasm] + H+ [periplasm] <-> Glycine [cytosol] + H+ [cytosol] | several | - | - | -
THMDt2rpp | H+ [periplasm] + Thymidine [periplasm] <-> H+ [cytosol] + Thymidine [cytosol] | several | - | - | -
URAt2rpp | H+ [periplasm] + Uracil [periplasm] <-> H+ [cytosol] + Uracil [cytosol] | several | - | - | -
URIt2rpp | H+ [periplasm] + Uridine [periplasm] <-> H+ [cytosol] + Uridine [cytosol] | several | - | - | -